# Glyoxylate and dicarboxylate metabolism - Microbacterium sp. Nx66
KEGG pathway minx00630
Organism: Microbacterium sp. Nx66 (Prokaryotes > Bacteria > Actinomycetota > Microbacterium)
Projected from a reference pathway through KEGG orthologs, so not all of it need apply to this organism.
Only part of this genome's gene assignments is listed here.
Class: Metabolism > Carbohydrate metabolism

Glyoxylate cycle (module M00012, complete in this genome):
1. Acetyl-CoA + Oxaloacetate <=> Citrate. Citrate + CoA <=> Acetyl-CoA + H2O + Oxaloacetate (R00351, EC 2.3.3.1, 2.3.3.5). Catalysed by citrate synthase: gltA (MICNX66_1169); 2-methylcitrate synthase: prpC (MICNX66_3082).
2. Citrate <=> cis-Aconitate. Reaction R01325.
3. cis-Aconitate <=> Isocitrate. Reaction R01900.
4. Isocitrate => Glyoxylate. Isocitrate <=> Succinate + Glyoxylate (R00479, EC 4.1.3.1). Catalysed by isocitrate/methylisocitrate lyase: aceA (MICNX66_2695).
5. Acetyl-CoA + Glyoxylate => (S)-Malate. Reaction R00472 or R00473 then R10612.
6. (S)-Malate <=> Oxaloacetate. (S)-Malate + NAD+ <=> Oxaloacetate + NADH + H+ (R00342, EC 1.1.1.37). Catalysed by malate dehydrogenase: mdh (MICNX66_0488).

Further reactions:
  Acetyl-CoA => Acetoacetyl-CoA. 2 Acetyl-CoA <=> CoA + Acetoacetyl-CoA (R00238, EC 2.3.1.9). Catalysed by acetyl-CoA C-acetyltransferase: fadA (MICNX66_1492).
  Propanoyl-CoA => (S)-Methylmalonyl-CoA. ATP + Propanoyl-CoA + HCO3- <=> ADP + Orthophosphate + (S)-Methylmalonyl-CoA (R01859, EC 6.4.1.3). Catalysed by acetyl-CoA/propionyl-CoA/long-chain acyl-CoA carboxylase, biotin carboxylase, biotin carboxyl carrier protein: bccA (MICNX66_0378), bccA (MICNX66_2283); propionyl-CoA/long-chain acyl-CoA carboxylase carboxyl transferase subunit: yqjD (MICNX66_2275).
  Hydrogen peroxide => Oxygen. 2 Hydrogen peroxide <=> Oxygen + 2 H2O (R00009, EC 1.11.1.6). Catalysed by catalase: katA (MICNX66_3377).
  Glycine => L-Serine. 5,10-Methylenetetrahydrofolate + Glycine + H2O <=> Tetrahydrofolate + L-Serine (R00945, EC 2.1.2.1). Catalysed by glycine hydroxymethyltransferase: glyA (MICNX66_0956).
  Glycine => Ammonia. Glycine + Tetrahydrofolate + NAD+ <=> 5,10-Methylenetetrahydrofolate + Ammonia + CO2 + NADH + H+ (R01221, EC 1.4.1.27). Catalysed by glycine cleavage system T protein (aminomethyltransferase): gcvT (MICNX66_1150); glycine cleavage system H protein: gcvH (MICNX66_1151).
  2-Oxoglutarate + Glyoxylate => 2-Hydroxy-3-oxoadipate. 2-Hydroxy-3-oxoadipate + CO2 <=> 2-Oxoglutarate + Glyoxylate (R00474, EC 2.2.1.5). Catalysed by multifunctional 2-oxoglutarate metabolism enzyme: kgd (MICNX66_1288).
  L-Glutamate => L-Glutamine. ATP + L-Glutamate + Ammonia <=> ADP + Orthophosphate + L-Glutamine (R00253, EC 6.3.1.2). Catalysed by glutamine synthetase: glnA (MICNX66_1841), glnA (MICNX66_1853).
  D-Glycerate => 2-Phospho-D-glycerate. D-Glycerate + ATP <=> 2-Phospho-D-glycerate + ADP (R08572, EC 2.7.1.165). Catalysed by glycerate 2-kinase: MICNX66_3029.
  N-Formylderivatives => Formate. 10-Formyltetrahydrofolate + H2O <=> Formate + Tetrahydrofolate (R00944, EC 3.5.1.10). Catalysed by formyltetrahydrofolate deformylase: purU (MICNX66_2851).

Modules complete in this genome:
  Glyoxylate cycle (M00012)
